One subsystem of SRR9275479.asm1 (Gibbons-Lab/2021_microbiome_course_data), a genome-scale metabolic model of an organism or community that the file does not name: 8 reactions and 2 genes.
The model file names no subsystems; reactions are grouped by the subsystem or pathway that their identifiers have in BiGG, VMH, KEGG or MetaCyc, so a group may be only a fragment of its pathway.

reaction | equation | compartment | EC | gene rule | PMID
NADH hydratase | H2O + NADH -> (R)-NADHX | cytosol | - | k141_31_116 (can also be spontaneous) | -
NADHX epimerase | Adenosine 5'-(3-{5-[(2S)-5-carbamoyl-2-hydroxy-3,4-dihydropyridin-1-yl]-5-deoxy-?-D-ribofuranosyl} dihydrogen diphosphate) <-> (R)-NADHX | cytosol | - | k141_15_42 | -
NADH hydratase | H2O + NADH -> Adenosine 5'-(3-{5-[(2S)-5-carbamoyl-2-hydroxy-3,4-dihydropyridin-1-yl]-5-deoxy-?-D-ribofuranosyl} dihydrogen diphosphate) | cytosol | - | k141_31_116 (can also be spontaneous) | -
NADHX dehydratase | ADP + Adenosine 5'-(3-{5-[(2S)-5-carbamoyl-2-hydroxy-3,4-dihydropyridin-1-yl]-5-deoxy-?-D-ribofuranosyl} dihydrogen diphosphate) -> AMP + H+ + NADH + Phosphate | cytosol | - | k141_15_42 | -
NADPH hydratase | H2O + NADPH -> (R)-NADPHX | cytosol | - | k141_31_116 (can also be spontaneous) | -
NADPHX epimerase | (R)-NADPHX <-> (S)-NADPHX | cytosol | - | k141_15_42 | -
NADPHX dehydratase | ADP + (S)-NADPHX -> AMP + H+ + NADPH + Phosphate | cytosol | - | k141_15_42 | -
NADPH hydratase | H2O + NADPH -> (S)-NADPHX | cytosol | - | k141_31_116 (can also be spontaneous) | -

Genes: k141_31_116, k141_15_42

Subsystem: Metabolite Repair